Steroid biosynthesis in Bacillus subtilis BEST7613
Subsystem of Path2Models BMID000000142671, a genome-scale metabolic model of Bacillus subtilis BEST7613. It holds 2 reactions and 1 gene.
The model assigns no subsystems; reactions are grouped by the KEGG pathway of their KEGG reaction, so a group may be only a fragment of its pathway. Arrows are two-way because the pipeline did not curate directions.

1. farnesyl-diphosphate:farnesyl-diphosphate farnesyltransferase (MNXR59177_i), EC 2.5.1.-, 2.5.1.103, 2.5.1.21, 2.5.1.96
   2 Farnesyl diphosphate <-> diphosphate(3-) + presqualene diphosphate  (intracellular)
   Genes: BEST7613_4653

2. presqualene-diphosphate diphosphate-lyase (reducing, squalene-forming) (MNXR8602_i), EC 1.3.1.-, 1.3.1.96, 2.5.1.21
   H(+) + presqualene diphosphate + NADPH <-> diphosphate(3-) + squalene + NADP(+)  (intracellular)
   Genes: BEST7613_4653